Metabolic pathways - Mycobacterium avium 104 (part 9 of 9)
KEGG pathway mav01100
Organism: Mycobacterium avium 104 (Prokaryotes > Bacteria > Actinomycetota > Mycobacterium)
Projected from a reference pathway through KEGG orthologs, so not all of it need apply to this organism.

Further reactions:
L-Asparagine <=> L-Aspartate. ATP + L-Aspartate + L-Glutamine + H2O <=> AMP + Diphosphate + L-Asparagine + L-Glutamate (R00578, EC 6.3.5.4). Catalysed by asparagine synthase (glutamine-hydrolysing): asnB (MAV_2290), asnB (MAV_3055).
ITP <=> IMP. ITP + H2O <=> IMP + Diphosphate (R00720, EC 3.6.1.66). Catalysed by XTP/dITP diphosphohydrolase: rdgB; XTP/dITP diphosphohydrolase: rdgB, MAV_1162.
ITP <=> IDP. ATP + IDP <=> ADP + ITP (R00722, EC 2.7.4.6). Catalysed by nucleoside-diphosphate kinase: MAV_1727.
Ethanol <=> Acetaldehyde. Ethanol + NADP+ <=> Acetaldehyde + NADPH + H+ (R00746, EC 1.1.1.2). Catalysed by alcohol dehydrogenase (NADP+): MAV_3911.
Ethanol <=> Acetaldehyde. Ethanol + NAD+ <=> Acetaldehyde + NADH + H+ (R00754, EC 1.1.1.1). Catalysed by alcohol dehydrogenase: MAV_5022; S-(hydroxymethyl)glutathione dehydrogenase / alcohol dehydrogenase: MAV_0705; alcohol dehydrogenase, propanol-preferring: MAV_2857.
Mannitol <=> D-Fructose. Mannitol + NAD+ <=> D-Fructose + NADH + H+ (R00868, EC 1.1.1.67). Catalysed by mannitol 2-dehydrogenase: MAV_1052, MAV_1054, MAV_4838.
D-Sorbitol <=> D-Fructose. D-Sorbitol + NAD+ <=> D-Fructose + NADH + H+ (R00875, EC 1.1.1.14). Catalysed by L-iditol 2-dehydrogenase: MAV_4173, MAV_5122.
D-Ribose <=> D-Ribose 5-phosphate. ATP + D-Ribose <=> ADP + D-Ribose 5-phosphate (R01051, EC 2.7.1.15). Catalysed by ribokinase: MAV_0347, MAV_1743.
Butanal <=> Butanoyl-CoA. Butanal + CoA + NAD+ <=> Butanoyl-CoA + NADH + H+ (R01172, EC 1.2.1.10). Catalysed by acetaldehyde dehydrogenase: MAV_0626.
O-Acetyl-L-homoserine <=> L-Homocysteine. O-Acetyl-L-homoserine + Hydrogen sulfide <=> L-Homocysteine + Acetate (R01287, EC 2.5.1.49). Catalysed by O-acetylhomoserine (thiol)-lyase: MAV_4315.
Cob(I)alamin <=> Cobamide coenzyme. ATP + Cob(I)alamin <=> Triphosphate + Cobamide coenzyme (R01492, EC 2.5.1.17). Catalysed by cob(I)alamin adenosyltransferase: MAV_1529; cob(I)alamin adenosyltransferase: cobO.
Pyridoxal <=> Pyridoxine. Pyridoxine + NADP+ <=> Pyridoxal + NADPH + H+ (R01708, EC 1.1.1.65). Catalysed by pyridoxine 4-dehydrogenase: MAV_0482, MAV_3494, MAV_4594.
Pyridoxal <=> Pyridoxamine. Pyridoxamine + H2O + Oxygen <=> Pyridoxal + Ammonia + Hydrogen peroxide (R01710, EC 1.4.3.5). Catalysed by pyridoxamine 5'-phosphate oxidase: pdxH.
Pyridoxal <=> Pyridoxine. Pyridoxine + Oxygen <=> Pyridoxal + Hydrogen peroxide (R01711, EC 1.4.3.5). Catalysed by pyridoxamine 5'-phosphate oxidase: pdxH.
(R)-S-Lactoylglutathione <=> (R)-Lactate. (R)-S-Lactoylglutathione + H2O <=> Glutathione + (R)-Lactate (R01736, EC 3.1.2.6). Catalysed by hydroxyacylglutathione hydrolase: MAV_3461.
O-Acetyl-L-homoserine <=> L-Homoserine. Acetyl-CoA + L-Homoserine <=> CoA + O-Acetyl-L-homoserine (R01776, EC 2.3.1.31). Catalysed by homoserine O-acetyltransferase/O-succinyltransferase: metX.
O-Acetyl-L-homoserine <=> L-Homocysteine. O-Acetyl-L-homoserine + Thiosulfate + Thioredoxin + H+ <=> L-Homocysteine + Sulfite + Thioredoxin disulfide + Acetate (R02026). Catalysed by cystathionine gamma-synthase: MAV_1203; O-acetylhomoserine (thiol)-lyase: MAV_4315.
Imidazole-4-acetaldehyde <=> Imidazole-4-acetate. Imidazole-4-acetaldehyde + NAD+ + H2O <=> Imidazole-4-acetate + NADH + H+ (R04065, EC 1.2.1.3). Catalysed by aldehyde dehydrogenase (NAD+): MAV_0713, MAV_0944, MAV_1275, MAV_1340, MAV_1643, MAV_1825, MAV_1922, MAV_1944, MAV_2564, MAV_2647, MAV_4946, MAV_5095, MAV_5147, MAV_5202.
N-Methylhistamine <=> Methylimidazole acetaldehyde. N-Methylhistamine + H2O + Oxygen <=> Methylimidazole acetaldehyde + Ammonia + Hydrogen peroxide (R04674, EC 1.4.3.4). Catalysed by monoamine oxidase: MAV_4062.
Nicotinamide-beta-riboside <=> Nicotinamide. Nicotinamide-beta-riboside + Orthophosphate <=> Nicotinamide + alpha-D-Ribose 1-phosphate (R02294, EC 2.4.2.1). Catalysed by purine-nucleoside phosphorylase: MAV_4284.
Nicotinamide D-ribonucleotide <=> NAD+. NAD+ + H2O <=> AMP + Nicotinamide D-ribonucleotide (R00103, EC 3.6.1.22, 3.6.1.9). Catalysed by NAD+ diphosphatase: MAV_4145; nucleoside triphosphate diphosphatase: MAV_1162.
Nicotinamide D-ribonucleotide <=> NAD+. ATP + Nicotinamide D-ribonucleotide <=> Diphosphate + NAD+ (R00137, EC 2.7.7.18). Catalysed by nicotinate-nucleotide adenylyltransferase: nadD.
Deoxycytidine <=> Deoxyuridine. Deoxycytidine + H2O <=> Deoxyuridine + Ammonia (R02485, EC 3.5.4.5). Catalysed by cytidine deaminase: cdd.
Deoxyuridine <=> Uracil. Deoxyuridine + Orthophosphate <=> Uracil + 2-Deoxy-D-ribose 1-phosphate (R02484, EC 2.4.2.4, 2.4.2.1). Catalysed by thymidine phosphorylase: MAV_4295; purine-nucleoside phosphorylase: MAV_4284.
(R)-S-Lactoylglutathione <=> Methylglyoxal. (R)-S-Lactoylglutathione <=> Glutathione + Methylglyoxal (R02530, EC 4.4.1.5). Catalysed by lactoylglutathione lyase: MAV_0352, MAV_4932.
beta-D-Fructose 6-phosphate <=> alpha-D-Glucose 6-phosphate. alpha-D-Glucose 6-phosphate <=> beta-D-Fructose 6-phosphate (R02740, EC 5.3.1.9). Catalysed by glucose-6-phosphate isomerase: pgi.
2-Deoxy-D-ribose 5-phosphate <=> D-Glyceraldehyde 3-phosphate. 2-Deoxy-D-ribose 5-phosphate <=> D-Glyceraldehyde 3-phosphate + Acetaldehyde (R01066, EC 4.1.2.4). Catalysed by deoxyribose-phosphate aldolase: deoC (MAV_4672).
2-Deoxy-D-ribose 5-phosphate <=> Deoxyribose. 2-Deoxy-D-ribose 5-phosphate + ADP <=> Deoxyribose + ATP (R02750, EC 2.7.1.15). Catalysed by ribokinase: MAV_0347, MAV_1743.
3-Oxoacyl-[acyl-carrier protein] <=> (3R)-3-Hydroxyacyl-[acyl-carrier protein]. (3R)-3-Hydroxyacyl-[acyl-carrier protein] + NADP+ <=> 3-Oxoacyl-[acyl-carrier protein] + NADPH + H+ (R02767, EC 1.1.1.100). Catalysed by 3-oxoacyl-[acyl-carrier protein] reductase: MAV_0894, MAV_1572, MAV_1587, MAV_1809, MAV_2438, MAV_2549, MAV_2709, MAV_2962, MAV_3027, MAV_3101, MAV_4175, MAV_4916, MAV_5088, MAV_5255.
UDP-N-acetylmuramoyl-L-alanine <=> UDP-N-acetylmuramoyl-L-alanyl-D-glutamate. ATP + UDP-N-acetylmuramoyl-L-alanine + D-Glutamate <=> ADP + Orthophosphate + UDP-N-acetylmuramoyl-L-alanyl-D-glutamate (R02783, EC 6.3.2.9). Catalysed by UDP-N-acetylmuramoylalanine--D-glutamate ligase: murD (MAV_2334).
UDP-N-acetylmuramoyl-L-alanyl-gamma-D-glutamyl-L-lysine <=> UDPMurNAc(oyl-L-Ala-D-gamma-Glu-L-Lys-D-Ala-D-Ala). ATP + UDP-N-acetylmuramoyl-L-alanyl-gamma-D-glutamyl-L-lysine + D-Alanyl-D-alanine <=> ADP + Orthophosphate + UDPMurNAc(oyl-L-Ala-D-gamma-Glu-L-Lys-D-Ala-D-Ala) (R04573, EC 6.3.2.10). Catalysed by UDP-N-acetylmuramoyl-tripeptide--D-alanyl-D-alanine ligase: MAV_2332.
UDPMurNAc(oyl-L-Ala-D-gamma-Glu-L-Lys-D-Ala-D-Ala) <=> MurAc(oyl-L-Ala-D-gamma-Glu-L-Lys-D-Ala-D-Ala)-diphospho-undecaprenol. UDPMurNAc(oyl-L-Ala-D-gamma-Glu-L-Lys-D-Ala-D-Ala) + di-trans,poly-cis-Undecaprenyl phosphate <=> UMP + MurAc(oyl-L-Ala-D-gamma-Glu-L-Lys-D-Ala-D-Ala)-diphospho-undecaprenol (R05629, EC 2.7.8.13). Catalysed by phospho-N-acetylmuramoyl-pentapeptide-transferase: mraY.
MurAc(oyl-L-Ala-D-gamma-Glu-L-Lys-D-Ala-D-Ala)-diphospho-undecaprenol <=> Undecaprenyl-diphospho-N-acetylmuramoyl-(N-acetylglucosamine)-L-alanyl-gamma-D-glutamyl-L-lysyl-D-alanyl-D-alanine. MurAc(oyl-L-Ala-D-gamma-Glu-L-Lys-D-Ala-D-Ala)-diphospho-undecaprenol + UDP-N-acetyl-alpha-D-glucosamine <=> Undecaprenyl-diphospho-N-acetylmuramoyl-(N-acetylglucosamine)-L-alanyl-gamma-D-glutamyl-L-lysyl-D-alanyl-D-alanine + UDP (R05662, EC 2.4.1.227). Catalysed by UDP-N-acetylglucosamine--N-acetylmuramyl-(pentapeptide) pyrophosphoryl-undecaprenol N-acetylglucosamine transferase: murG.
Undecaprenyl-diphospho-N-acetylmuramoyl-(N-acetylglucosamine)-L-alanyl-gamma-D-glutamyl-L-lysyl-D-alanyl-D-alanine <=> Undecaprenyl-diphospho-N-acetylmuramoyl-(N-acetylglucosamine)-L-alanyl-D-isoglutaminyl-L-lysyl-D-alanyl-D-alanine. ATP + Undecaprenyl-diphospho-N-acetylmuramoyl-(N-acetylglucosamine)-L-alanyl-gamma-D-glutamyl-L-lysyl-D-alanyl-D-alanine + Ammonia <=> ADP + Orthophosphate + Undecaprenyl-diphospho-N-acetylmuramoyl-(N-acetylglucosamine)-L-alanyl-D-isoglutaminyl-L-lysyl-D-alanyl-D-alanine (R05030, EC 6.3.5.13). Catalysed by lipid II isoglutaminyl synthase (glutamine-hydrolysing): MAV_0389; lipid II isoglutaminyl synthase (glutamine-hydrolysing): MAV_0390.
XTP <=> Xanthosine 5'-phosphate. XTP + H2O <=> Xanthosine 5'-phosphate + Diphosphate (R02720, EC 3.6.1.66). Catalysed by XTP/dITP diphosphohydrolase: rdgB.
5-Hydroxyindoleacetaldehyde <=> Serotonin. Serotonin + H2O + Oxygen <=> 5-Hydroxyindoleacetaldehyde + Ammonia + Hydrogen peroxide (R02908, EC 1.4.3.4). Catalysed by monoamine oxidase: MAV_4062.
Pantetheine <=> Pantetheine 4'-phosphate. ATP + Pantetheine <=> ADP + Pantetheine 4'-phosphate (R02971, EC 2.7.1.33). Catalysed by type I pantothenate kinase: coaA; type III pantothenate kinase: MAV_0553.
UDP-N-acetylmuramoyl-L-alanine <=> UDP-N-acetylmuramate. ATP + UDP-N-acetylmuramate + L-Alanine <=> ADP + Orthophosphate + UDP-N-acetylmuramoyl-L-alanine (R03193, EC 6.3.2.8). Catalysed by UDP-N-acetylmuramate--alanine ligase: murC (MAV_2337).
O-Acetyl-L-homoserine <=> L-Cystathionine. O-Acetyl-L-homoserine + L-Cysteine <=> L-Cystathionine + Acetate (R03217, EC 2.5.1.48). Catalysed by cystathionine gamma-synthase: MAV_1203.
4-Trimethylammoniobutanal <=> 4-Trimethylammoniobutanoate. 4-Trimethylammoniobutanal + NAD+ + H2O <=> 4-Trimethylammoniobutanoate + NADH + H+ (R03283, EC 1.2.1.3). Catalysed by aldehyde dehydrogenase (NAD+): MAV_0713, MAV_0944, MAV_1275, MAV_1340, MAV_1643, MAV_1825, MAV_1922, MAV_1944, MAV_2564, MAV_2647, MAV_4946, MAV_5095, MAV_5147, MAV_5202.
2-Carboxy-2,5-dihydro-5-oxofuran-2-acetate <=> 3-Carboxy-cis,cis-muconate (R03307, EC 5.5.1.2). Catalysed by 3-carboxy-cis,cis-muconate cycloisomerase: pcaB (MAV_3504).
3-Carboxy-cis,cis-muconate <=> 3,4-Dihydroxybenzoate. 3,4-Dihydroxybenzoate + Oxygen <=> 3-Carboxy-cis,cis-muconate (R01631, EC 1.13.11.3). Catalysed by protocatechuate 3,4-dioxygenase, alpha subunit: pcaG (MAV_3505); protocatechuate 3,4-dioxygenase, beta subunit: pcaH (MAV_3506).
3-(2,3-Dihydroxyphenyl)propanoate <=> 2-Hydroxy-6-oxonona-2,4-diene-1,9-dioate. 3-(2,3-Dihydroxyphenyl)propanoate + Oxygen <=> 2-Hydroxy-6-oxonona-2,4-diene-1,9-dioate (R04376, EC 1.13.11.16). Catalysed by 2,3-dihydroxyphenylpropionate 1,2-dioxygenase: MAV_1947, MAV_2652.
2-Carboxy-2,5-dihydro-5-oxofuran-2-acetate <=> 2-Oxo-2,3-dihydrofuran-5-acetate. 2-Carboxy-2,5-dihydro-5-oxofuran-2-acetate <=> 2-Oxo-2,3-dihydrofuran-5-acetate + CO2 (R03470, EC 4.1.1.44). Catalysed by 4-carboxymuconolactone decarboxylase: pcaC (MAV_0716), pcaC (MAV_3552), pcaC (MAV_3958).
Cyanate <=> Carbamate. Cyanate + H+ + HCO3- <=> CO2 + Carbamate (R03546, EC 4.2.1.104). Catalysed by cyanate lyase: cynS (MAV_4538).
Carbamate <=> Carbamoyl phosphate. ATP + Carbamate <=> ADP + Carbamoyl phosphate (R01395, EC 6.3.5.5). Catalysed by carbamoyl-phosphate synthase large subunit: carB; carbamoyl-phosphate synthase small subunit: carA.
D-Allose 6-phosphate <=> D-Allulose 6-phosphate (R09030, EC 5.3.1.6). Catalysed by ribose 5-phosphate isomerase B: MAV_1707.
L-Selenocysteine <=> L-Alanine + Hydrogen selenide. L-Selenocysteine + Reduced acceptor <=> Hydrogen selenide + L-Alanine + Acceptor (R03599, EC 4.4.1.16). Catalysed by cysteine desulfurase / selenocysteine lyase: MAV_2055, MAV_3315.
Hydrogen selenide <=> Selenophosphoric acid. ATP + Hydrogen selenide + H2O <=> AMP + Selenophosphoric acid + Orthophosphate (R03595, EC 2.7.9.3). Catalysed by selenide, water dikinase: selD (MAV_0420).
Selenophosphoric acid <=> L-Selenocysteinyl-tRNA(Sec). L-Seryl-tRNA(Sec) + Selenophosphoric acid <=> L-Selenocysteinyl-tRNA(Sec) + Orthophosphate (R08219, EC 2.9.1.1). Catalysed by L-seryl-tRNA(Ser) seleniumtransferase: selA (MAV_0418).
Aminoacetone <=> Methylglyoxal. Aminoacetone + H2O + Oxygen <=> Methylglyoxal + Ammonia + Hydrogen peroxide (R02529, EC 1.4.3.4). Catalysed by monoamine oxidase: MAV_4062.
Phylloquinone <=> Phylloquinol. Phylloquinone + NADH + H+ <=> Phylloquinol + NAD+ (R03816, EC 1.6.5.2). Catalysed by NAD(P)H dehydrogenase (quinone): wrbA.
Glutaminyl-tRNA <=> L-Glutamyl-tRNA(Gln). Glutaminyl-tRNA + L-Glutamate + Orthophosphate + ADP <=> L-Glutamyl-tRNA(Gln) + L-Glutamine + ATP + H2O (R03905, EC 6.3.5.7). Catalysed by aspartyl-tRNA(Asn)/glutamyl-tRNA(Gln) amidotransferase subunit A: MAV_3859; aspartyl-tRNA(Asn)/glutamyl-tRNA(Gln) amidotransferase subunit B: MAV_3856; aspartyl-tRNA(Asn)/glutamyl-tRNA(Gln) amidotransferase subunit C: gatC (MAV_3860).
3-Hydroxyisovaleryl-CoA <=> 3-Methylcrotonyl-CoA. 3-Hydroxyisovaleryl-CoA <=> 3-Methylcrotonyl-CoA + H2O (R04137, EC 4.2.1.17). Catalysed by enoyl-CoA hydratase: MAV_1195, MAV_1678, MAV_3307, MAV_3904; 3-hydroxyacyl-CoA dehydrogenase / enoyl-CoA hydratase / 3-hydroxybutyryl-CoA epimerase: MAV_0981, MAV_2701.
(2S,3S)-3-Hydroxy-2-methylbutanoyl-CoA <=> 2-Methylacetoacetyl-CoA. (2S,3S)-3-Hydroxy-2-methylbutanoyl-CoA + NAD+ <=> 2-Methylacetoacetyl-CoA + NADH + H+ (R04203, EC 1.1.1.35). Catalysed by 3-hydroxyacyl-CoA dehydrogenase / enoyl-CoA hydratase / 3-hydroxybutyryl-CoA epimerase: MAV_0981, MAV_2701.
(2S,3S)-3-Hydroxy-2-methylbutanoyl-CoA <=> 2-Methylbut-2-enoyl-CoA. (2S,3S)-3-Hydroxy-2-methylbutanoyl-CoA <=> 2-Methylbut-2-enoyl-CoA + H2O (R04204, EC 4.2.1.17). Catalysed by enoyl-CoA hydratase: MAV_1195, MAV_1678, MAV_3307, MAV_3904; 3-hydroxyacyl-CoA dehydrogenase / enoyl-CoA hydratase / 3-hydroxybutyryl-CoA epimerase: MAV_0981, MAV_2701.
2-Methylbut-2-enoyl-CoA <=> (S)-2-Methylbutanoyl-CoA. (S)-2-Methylbutanoyl-CoA + Acceptor <=> 2-Methylbut-2-enoyl-CoA + Reduced acceptor (R03172, EC 1.3.8.5, 1.3.8.7). Catalysed by acyl-CoA dehydrogenase: MAV_0039, MAV_1091, MAV_1813, MAV_1896, MAV_2553, MAV_2606, MAV_2703, MAV_3944, MAV_4019, MAV_4027, MAV_4939, MAV_5144, MAV_5173; short-chain 2-methylacyl-CoA dehydrogenase: MAV_1672.
3-(3-Hydroxyphenyl)propanoic acid <=> 3-(2,3-Dihydroxyphenyl)propanoate. 3-(3-Hydroxyphenyl)propanoic acid + Oxygen + NADH + H+ <=> 3-(2,3-Dihydroxyphenyl)propanoate + H2O + NAD+ (R06786, EC 1.14.13.127). Catalysed by 3-(3-hydroxy-phenyl)propionate hydroxylase: MAV_0878, MAV_1804, MAV_2518.
Phenylpropanoate <=> cis-3-(Carboxy-ethyl)-3,5-cyclo-hexadiene-1,2-diol. Phenylpropanoate + Oxygen + NADH + H+ <=> cis-3-(Carboxy-ethyl)-3,5-cyclo-hexadiene-1,2-diol + NAD+ (R06782, EC 1.14.12.19). Catalysed by 3-phenylpropionate/trans-cinnamate dioxygenase ferredoxin reductase component: MAV_2849.
5-Hydroxyindoleacetaldehyde <=> 5-Hydroxyindoleacetate. 5-Hydroxyindoleacetaldehyde + NAD+ + H2O <=> 5-Hydroxyindoleacetate + H+ + NADH (R04903, EC 1.2.1.3). Catalysed by aldehyde dehydrogenase (NAD+): MAV_0713, MAV_0944, MAV_1275, MAV_1340, MAV_1643, MAV_1825, MAV_1922, MAV_1944, MAV_2564, MAV_2647, MAV_4946, MAV_5095, MAV_5147, MAV_5202.
5-Hydroxykynurenamine <=> 4,6-Dihydroxyquinoline. 5-Hydroxykynurenamine + H2O + Oxygen <=> 4,6-Dihydroxyquinoline + Ammonia + Hydrogen peroxide + H2O (R04908, EC 1.4.3.4). Catalysed by monoamine oxidase: MAV_4062.
Se-Methyl-L-selenocysteine <=> Methaneselenol. Se-Methyl-L-selenocysteine + H2O <=> Pyruvate + Ammonia + Methaneselenol (R09366, EC 4.4.1.1). Catalysed by cystathionine gamma-lyase: MAV_3867.
L-Selenocysteine <=> L-Selenocystathionine. O-Phosphorylhomoserine + L-Selenocysteine <=> L-Selenocystathionine + Orthophosphate (R04944, EC 2.5.1.48). Catalysed by cystathionine gamma-synthase: MAV_1203.
L-Selenocystathionine <=> Selenohomocysteine. L-Selenocystathionine + H2O <=> Selenohomocysteine + Ammonia + Pyruvate (R04941, EC 4.4.1.13). Catalysed by cysteine-S-conjugate beta-lyase: MAV_2132.
Selenohomocysteine <=> L-Selenomethionine. Selenohomocysteine + 5-Methyltetrahydropteroyltri-L-glutamate <=> L-Selenomethionine + Tetrahydropteroyltri-L-glutamate (R09365, EC 2.1.1.13, 2.1.1.14). Catalysed by 5-methyltetrahydrofolate--homocysteine methyltransferase: metH; 5-methyltetrahydropteroyltriglutamate--homocysteine methyltransferase: metE.
L-Selenomethionine <=> Methaneselenol. L-Selenomethionine + H2O <=> Methaneselenol + Ammonia + 2-Oxobutanoate (R04770, EC 4.4.1.1). Catalysed by cystathionine gamma-lyase: MAV_3867.
L-Selenomethionine <=> Selenomethionyl-tRNA(Met). ATP + L-Selenomethionine + tRNA(Met) <=> AMP + Diphosphate + Selenomethionyl-tRNA(Met) (R04773, EC 6.1.1.10). Catalysed by methionyl-tRNA synthetase: metG (MAV_1145).
L-Selenocysteine <=> L-Selenocystathionine. O-Succinyl-L-homoserine + L-Selenocysteine <=> L-Selenocystathionine + Succinate (R04946, EC 2.5.1.48). Catalysed by cystathionine gamma-synthase: MAV_1203.
trans-3-Chloroacrylic acid <=> trans-3-Chloroallyl aldehyde. trans-3-Chloroallyl aldehyde + H2O <=> trans-3-Chloroacrylic acid + 2 H+ (R05237, EC 1.2.1.3). Catalysed by aldehyde dehydrogenase (NAD+): MAV_0713, MAV_0944, MAV_1275, MAV_1340, MAV_1643, MAV_1825, MAV_1922, MAV_1944, MAV_2564, MAV_2647, MAV_4946, MAV_5095, MAV_5147, MAV_5202.
trans-3-Chloroallyl aldehyde <=> trans-3-Chloro-2-propene-1-ol. trans-3-Chloro-2-propene-1-ol + NAD+ <=> trans-3-Chloroallyl aldehyde + NADH + H+ (R05233, EC 1.1.1.1). Catalysed by alcohol dehydrogenase: MAV_5022; S-(hydroxymethyl)glutathione dehydrogenase / alcohol dehydrogenase: MAV_0705; alcohol dehydrogenase, propanol-preferring: MAV_2857.
trans-3-Chloro-2-propene-1-ol <=> trans-1,3-Dichloropropene. trans-1,3-Dichloropropene + H2O <=> trans-3-Chloro-2-propene-1-ol + Hydrochloric acid (R05367, EC 3.8.1.5). Catalysed by haloalkane dehalogenase: MAV_0357, MAV_2130.
cis-3-Chloroacrylic acid <=> cis-3-Chloroallyl aldehyde. cis-3-Chloroallyl aldehyde + H2O <=> cis-3-Chloroacrylic acid + 2 H+ (R05238, EC 1.2.1.3). Catalysed by aldehyde dehydrogenase (NAD+): MAV_0713, MAV_0944, MAV_1275, MAV_1340, MAV_1643, MAV_1825, MAV_1922, MAV_1944, MAV_2564, MAV_2647, MAV_4946, MAV_5095, MAV_5147, MAV_5202.
cis-3-Chloroallyl aldehyde <=> cis-3-Chloro-2-propene-1-ol. cis-3-Chloro-2-propene-1-ol + NAD+ <=> cis-3-Chloroallyl aldehyde + NADH + H+ (R05234, EC 1.1.1.1). Catalysed by alcohol dehydrogenase: MAV_5022; S-(hydroxymethyl)glutathione dehydrogenase / alcohol dehydrogenase: MAV_0705; alcohol dehydrogenase, propanol-preferring: MAV_2857.
cis-3-Chloro-2-propene-1-ol <=> cis-1,3-Dichloropropene. cis-1,3-Dichloropropene + H2O <=> cis-3-Chloro-2-propene-1-ol + Hydrochloric acid (R05368, EC 3.8.1.5). Catalysed by haloalkane dehalogenase: MAV_0357, MAV_2130.
Chloroacetic acid <=> Chloroacetaldehyde. Chloroacetaldehyde + NAD+ + H2O <=> Chloroacetic acid + NADH + H+ (R05286, EC 1.2.1.3). Catalysed by aldehyde dehydrogenase (NAD+): MAV_0713, MAV_0944, MAV_1275, MAV_1340, MAV_1643, MAV_1825, MAV_1922, MAV_1944, MAV_2564, MAV_2647, MAV_4946, MAV_5095, MAV_5147, MAV_5202.
2-Chloroethanol <=> 1,2-Dichloroethane. 1,2-Dichloroethane + H2O <=> 2-Chloroethanol + Hydrochloric acid (R05284, EC 3.8.1.5). Catalysed by haloalkane dehalogenase: MAV_0357, MAV_2130.
Chloroacetic acid <=> Glycolate. Chloroacetic acid + H2O <=> Glycolate + Hydrochloric acid (R05287, EC 3.8.1.2). Catalysed by 2-haloacid dehalogenase: dehII (MAV_2690).
Adipyl-CoA <=> 5-Carboxy-2-pentenoyl-CoA. Adipyl-CoA + FAD <=> 5-Carboxy-2-pentenoyl-CoA + FADH2 (R06943, EC 1.3.99.-). Catalysed by acyl-CoA dehydrogenase: MAV_1571.
cis-2-Chloro-4-carboxymethylenebut-2-en-1,4-olide <=> 2-Chloromaleylacetate. cis-2-Chloro-4-carboxymethylenebut-2-en-1,4-olide + H2O <=> 2-Chloromaleylacetate (R05511, EC 3.1.1.45). Catalysed by carboxymethylenebutenolidase: MAV_0487, MAV_2443, MAV_3654.
Biuret <=> Urea-1-carboxylate. Biuret + H2O <=> Urea-1-carboxylate + Ammonia (R05563, EC 3.5.1.84). Catalysed by biuret amidohydrolase: MAV_1602.
Cobalt-precorrin 3 <=> Cobalt-precorrin 4. Cobalt-precorrin 3 + S-Adenosyl-L-methionine <=> Cobalt-precorrin 4 + S-Adenosyl-L-homocysteine (R05809, EC 2.1.1.131). Catalysed by precorrin-2 C20-methyltransferase / precorrin-3B C17-methyltransferase: MAV_2430.
4'-Hydroxyacetophenone <=> 4-Hydroxyphenyl acetate. 4'-Hydroxyacetophenone + NADPH + H+ + Oxygen <=> 4-Hydroxyphenyl acetate + NADP+ + H2O (R06892, EC 1.14.13.84). Catalysed by 4-hydroxyacetophenone monooxygenase: MAV_2805.
4-Fluoromuconolactone <=> 2-Maleylacetate. 4-Fluoromuconolactone + H2O <=> 2-Maleylacetate + Hydrofluoric acid (R08121, EC 3.1.1.45). Catalysed by carboxymethylenebutenolidase: MAV_0487, MAV_2443, MAV_3654.
Linamarin <=> Acetone cyanohydrin. Linamarin + H2O <=> Acetone cyanohydrin + beta-D-Glucose (R10040, EC 3.2.1.21). Catalysed by beta-glucosidase: MAV_4994.
(S)-2-Aminobutanoate <=> 2-Oxobutanoate. (S)-2-Aminobutanoate + 2-Oxoglutarate <=> 2-Oxobutanoate + L-Glutamate (R10991, EC 2.6.1.42). Catalysed by branched-chain amino acid aminotransferase: ilvE.
(S)-2-Aminobutanoate <=> gamma-L-Glutamyl-L-2-aminobutyrate. ATP + L-Glutamate + (S)-2-Aminobutanoate <=> ADP + Orthophosphate + gamma-L-Glutamyl-L-2-aminobutyrate (R10993, EC 6.3.2.2). Catalysed by glutamate---cysteine ligase: MAV_0399.
Triacylated phosphatidyl-myo-inositol tetramannoside <=> Triacylated phosphatidyl-myo-inositol pentamannoside. beta-D-Mannosylphosphodecaprenol + Triacylated phosphatidyl-myo-inositol tetramannoside <=> Decaprenol phosphate + Triacylated phosphatidyl-myo-inositol pentamannoside (R11997, EC 2.4.1.-). Catalysed by alpha-1,2-mannosyltransferase: MAV_1298.
Bilirubin <=> Biliverdin. Bilirubin + Oxidised coenzyme F420-(gamma-Glu)n <=> Biliverdin + Reduced coenzyme F420-(gamma-Glu)n (R12481, EC 1.3.98.-). Catalysed by F420H(2)-dependent biliverdin reductase: MAV_2422.
Daidzin <=> Daidzein. Daidzin + H2O <=> Daidzein + beta-D-Glucose (R13051, EC 3.2.1.21). Catalysed by beta-glucosidase: MAV_4994.
1,3,4,6-Tetrachloro-1,4-cyclohexadiene + H2O <=> 2,4,5-Trichloro-2,5-cyclohexadiene-1-ol + Hydrochloric acid (R05369, EC 3.8.1.5). Catalysed by haloalkane dehalogenase: MAV_0357, MAV_2130.
2,4,5-Trichloro-2,5-cyclohexadiene-1-ol + H2O <=> 2,5-Dichloro-2,5-cyclohexadiene-1,4-diol + Hydrochloric acid (R05370, EC 3.8.1.5). Catalysed by haloalkane dehalogenase: MAV_0357, MAV_2130.

Other genes on the map:
MAV_0635: conserved hypothetical protein [K01822; EC 5.3.3.1]
MAV_0704: nuclear transport factor 2 (NTF2) domain superfamily protein [K01822; EC 5.3.3.1]
MAV_1209: steroid delta-isomerase [K01822; EC 5.3.3.1]
MAV_1444: steroid delta-isomerase [K01822; EC 5.3.3.1]
atpB (MAV_1521): ATP synthase F0, A subunit [K02108]
MAV_1523: ATP synthase B chain [K02109]
MAV_1524: ATP synthase delta chain [K02109, K02113]
MAV_1522: ATP synthase C chain [K02110]
atpA (MAV_1525): ATP synthase F1, alpha subunit [K02111; EC 7.1.2.2, 7.2.2.1]
atpD (MAV_1527): ATP synthase F1, beta subunit [K02112; EC 7.1.2.2, 7.2.2.1]
atpC (MAV_1528): ATP synthase F1, epsilon subunit [K02114]
atpG (MAV_1526): ATP synthase F1, gamma subunit [K02115]
ctaD (MAV_3908): cytochrome c oxidase, subunit I [K02274; EC 7.1.1.9]
MAV_2291: cytochrome c oxidase, subunit 2 [K02275; EC 7.1.1.9]
MAV_2299: cytochrome c oxidase, subunit 3 [K02276; EC 7.1.1.9]
MAV_0862: FdxB protein [K02639]
MAV_1136: O-Antigen Polymerase family protein [K02847; EC 2.4.99.26]
MAV_2330: Penicillin binding protein transpeptidase domain [K03587; EC 3.4.16.4]
MAV_1130: dehydrogenase [K03885; EC 1.6.5.9]
MAV_2867: DoxD family protein/pyridine nucleotide-disulfide oxidoreductase [K03885; EC 1.6.5.9]
MAV_4103: dehydrogenase [K03885; EC 1.6.5.9]
MAV_4772: DoxD family protein/pyridine nucleotide-disulfide oxidoreductase [K03885; EC 1.6.5.9]
MAV_2298: cytochrome c family protein [K03889; EC 7.1.1.8]
MAV_2297: putative ubiquinol-cytochrome c reductase, iron-sulfur subunit QcrA [K03890; EC 7.1.1.8]
MAV_2296: cytochrome b6 [K03891; EC 7.1.1.8]
MAV_0020: PbpA protein [K05364]
MAV_3766: D-alanyl-D-alanine carboxypeptidase [K07258; EC 3.4.16.4]
MAV_4305: D-alanyl-D-alanine carboxypeptidase [K07258; EC 3.4.16.4]
dacB (MAV_0529): D-alanyl-D-alanine carboxypeptidase/D-alanyl-D-alanine-endopeptidase [K07259; EC 3.4.16.4, 3.4.21.-]
MAV_0230: conserved hypothetical protein [K13686; EC 2.4.2.46]
MAV_0212: conserved hypothetical protein [K13687; EC 2.4.2.-]
MAV_3138: conserved hypothetical protein [K14340; EC 2.4.1.-]
MAV_4843: conserved hypothetical protein [K14340; EC 2.4.1.-]
MAV_4287: secreted acid phosphatase [K21302; EC 3.1.3.64]
MAV_4192: Fatty acid desaturase [K22769; EC 1.14.19.-]
MAV_5167: Fatty acid desaturase [K22769; EC 1.14.19.-]
MAV_4193: 2Fe-2S iron-sulfur cluster binding domain protein [K22770]
MAV_5168: oxidoreductase, FAD-binding domain protein [K22770]
MAV_2292: probable cytochrome c oxidase polypeptide 4 [K27109; EC 7.1.1.9]
MAV_4232: cell envelope-related transcriptional attenuator domain family protein [K27775]

Modules complete in this genome:
Valine/isoleucine biosynthesis, pyruvate => valine / 2-oxobutanoate => isoleucine (M00019)
Serine biosynthesis, glycerate-3P => serine (M00020)
Cysteine biosynthesis, serine => cysteine (M00021)
GABA (gamma-Aminobutyrate) shunt (M00027)
C10-C20 isoprenoid biosynthesis, bacteria (M00364)
C10-C20 isoprenoid biosynthesis, archaea (M00365)
Histidine biosynthesis, PRPP => histidine (M00026)
Ornithine biosynthesis, glutamate => ornithine (M00028)
De novo purine biosynthesis, PRPP + glutamine => IMP (M00048)
Adenine ribonucleotide biosynthesis, IMP => ADP,ATP (M00049)
Guanine ribonucleotide biosynthesis, IMP => GDP,GTP (M00050)
Pyrimidine ribonucleotide biosynthesis, UMP => UDP/UTP,CDP/CTP (M00052)
Deoxyribonucleotide biosynthesis, ADP/GDP/CDP/UDP => dATP/dGTP/dCTP/dUTP (M00053)
beta-Oxidation, acyl-CoA synthesis (M00086)
Cysteine biosynthesis, homocysteine + serine => cysteine (M00338)
NADH:quinone oxidoreductase, prokaryotes (M00144)
Succinate dehydrogenase, prokaryotes (M00149)
Citrate cycle, first carbon oxidation, oxaloacetate => 2-oxoglutarate (M00010)
Citrate cycle, second carbon oxidation, 2-oxoglutarate => oxaloacetate (M00011)
Glyoxylate cycle (M00012)
Glycolysis, core module involving three-carbon compounds (M00002)
Gluconeogenesis, oxaloacetate => fructose-6P (M00003)
Pentose phosphate pathway (Pentose phosphate cycle) (M00004)
PRPP biosynthesis, ribose-5P => PRPP (M00005)
Pentose phosphate pathway, oxidative phase, glucose-6P => ribulose-5P (M00006)
Glycolysis (Embden-Meyerhof pathway), glucose => pyruvate (M00001)
NAD biosynthesis, aspartate => quinolinate => NAD (M00115)
Pantothenate biosynthesis, valine/L-aspartate => pantothenate (M00119)
Pentose phosphate pathway, non-oxidative phase, fructose-6P => ribose-5P (M00007)
Citrate cycle (TCA cycle, Krebs cycle) (M00009)
Proline biosynthesis, glutamate => proline (M00015)
Lysine biosynthesis, succinyl-DAP pathway, aspartate => lysine (M00016)
Methionine biosynthesis, aspartate => homoserine => methionine (M00017)
Threonine biosynthesis, aspartate => homoserine => threonine (M00018)
Coenzyme A biosynthesis, pantothenate => CoA (M00120)
Cobalamin biosynthesis, cobyrinate a,c-diamide => cobalamin (M00122)
Biotin biosynthesis, pimeloyl-ACP/CoA => biotin (M00123)
C5 isoprenoid biosynthesis, non-mevalonate pathway (M00096)
Lycopene biosynthesis, geranylgeranyl-PP => lycopene (M00097)
Propanoyl-CoA metabolism, propanoyl-CoA => succinyl-CoA (M00741)
Assimilatory sulfate reduction, sulfate => H2S (M00176)
Trans-cinnamate degradation, trans-cinnamate => acetyl-CoA (M00545)
Cytochrome bc1 complex respiratory unit (M00151)
Cytochrome c oxidase, prokaryotes (M00155)
Glycine cleavage system (M00621)
UDP-Gal biosynthesis, Gal => UDP-Gal (M00554)
Dissimilatory nitrate reduction, nitrate => ammonia (M00530)
Isoleucine biosynthesis, threonine => 2-oxobutanoate => isoleucine (M00570)
F-type ATPase, prokaryotes and chloroplasts (M00157)
Phosphate acetyltransferase-acetate kinase pathway, acetyl-CoA => acetate (M00579)
Leucine biosynthesis, 2-oxoisovalerate => 2-oxoisocaproate (M00432)
Fatty acid biosynthesis, initiation (M00082)
Fatty acid biosynthesis, elongation (M00083)
CAM (Crassulacean acid metabolism), dark (M00168)
Pyruvate oxidation, pyruvate => acetyl-CoA (M00307)
beta-Oxidation (M00087)
Phosphatidylethanolamine (PE) biosynthesis, PA => PS => PE (M00093)
Arginine biosynthesis, ornithine => arginine (M00844)
Siroheme biosynthesis, glutamyl-tRNA => siroheme (M00846)
dTDP-L-Rha biosynthesis, Glc-1P => dTDP-L-Rha (M00793)
Glycogen biosynthesis, glucose-1P => glycogen/starch (M00854)
Lipoic acid biosynthesis, plants and bacteria, octanoyl-ACP => dihydrolipoyl-E2/H (M00881)
Pyrimidine deoxyribonucleotide biosynthesis, UDP => dTTP (M00938)
Proline degradation, proline => glutamate (M00970)
Proline metabolism (M00972)
UDP-GlcNAc biosynthesis, prokaryotes, Fru-6P => UDP-GlcNAc (M00909)
Pyridoxal phosphate biosynthesis, R5P + glyceraldehyde-3P + glutamine => pyridoxal-P (M00916)
UDP-MurNAc biosynthesis, Fru-6P => UDP-MurNAc (M00995)
UDP-GlcA/GalA biosynthesis, UDP-Glc => UDP-GlcA => UDP-GalA (M00999)
Ergothioneine biosynthesis, bacteria, histidine => ergothioneine (M01062)
Ornithine-ammonia cycle (M00978)
Galactofuranan biosynthesis, decaprenyl phosphate + UDP-GlcNAc (+ dTDP-Rha/UDP-Galf) => GL-5 (M00888)
Mycolic acid biosynthesis, meromycolic acid + alpha-carboxyacyl-CoA + trehalose => TMM => TDM/mAGP/GMM (M00887)
UDP-Galf biosynthesis, UDP-Glc => UDP-Galf (M01004)
Meromycolic acid biosynthesis, initiation and elongation FAS II (KasA) (M00885)
Methylcitrate cycle (M00982)
GDP-Man biosynthesis, Fru-6P => GDP-Man (M01000)
Meromycolic acid biosynthesis, initiation and elongation FAS II (KasA and KasB) (M00886)

Related pathways:
Glycolysis / Gluconeogenesis; Citrate cycle (TCA cycle); Pentose phosphate pathway; Pentose and glucuronate interconversions; Fructose and mannose metabolism; Galactose metabolism; Ascorbate and aldarate metabolism; Fatty acid biosynthesis; Fatty acid degradation; Mycolic acid biosynthesis; Steroid biosynthesis; Secondary bile acid biosynthesis; Ubiquinone and other terpenoid-quinone biosynthesis; Oxidative phosphorylation; Arginine biosynthesis; Purine metabolism; Pyrimidine metabolism; Alanine, aspartate and glutamate metabolism; Glycine, serine and threonine metabolism; Monobactam biosynthesis; Cysteine and methionine metabolism; Valine, leucine and isoleucine degradation; Valine, leucine and isoleucine biosynthesis; Lysine biosynthesis; Lysine degradation; Arginine and proline metabolism; Carbapenem biosynthesis; Histidine metabolism; Tyrosine metabolism; Phenylalanine metabolism; Chlorocyclohexane and chlorobenzene degradation; Benzoate degradation; Fluorobenzoate degradation; Tryptophan metabolism; Phenylalanine, tyrosine and tryptophan biosynthesis; Novobiocin biosynthesis; beta-Alanine metabolism; Taurine and hypotaurine metabolism; Selenocompound metabolism; Cyanoamino acid metabolism; D-Amino acid metabolism; Glutathione metabolism; Starch and sucrose metabolism; Other types of O-glycan biosynthesis; Mannose type O-glycan biosynthesis; Amino sugar and nucleotide sugar metabolism; Streptomycin biosynthesis; Polyketide sugar unit biosynthesis; Acarbose and validamycin biosynthesis; Lipopolysaccharide biosynthesis; O-Antigen nucleotide sugar biosynthesis; O-Antigen repeat unit biosynthesis; Exopolysaccharide biosynthesis; Peptidoglycan biosynthesis; Teichoic acid biosynthesis; Glycerolipid metabolism; Inositol phosphate metabolism; Glycerophospholipid metabolism; Lipoarabinomannan (LAM) biosynthesis; Arabinogalactan biosynthesis - Mycobacterium; alpha-Linolenic acid metabolism; Pyruvate metabolism; Dioxin degradation; Xylene degradation; Toluene degradation; Chloroalkane and chloroalkene degradation; Naphthalene degradation; Aminobenzoate degradation; Glyoxylate and dicarboxylate metabolism; Nitrotoluene degradation; Propanoate metabolism; Styrene degradation; Butanoate metabolism; C5-Branched dibasic acid metabolism; One carbon pool by folate; Methane metabolism; Carbon fixation by Calvin cycle; Other carbon fixation pathways; Thiamine metabolism; Riboflavin metabolism; Vitamin B6 metabolism; Nicotinate and nicotinamide metabolism; Pantothenate and CoA biosynthesis; Biotin metabolism; Lipoic acid metabolism; Folate biosynthesis; Porphyrin metabolism; Terpenoid backbone biosynthesis; Limonene degradation; Carotenoid biosynthesis; Pinene, camphor and geraniol degradation; Nitrogen metabolism; Sulfur metabolism; Caprolactam degradation; Degradation of flavonoids; Drug metabolism - other enzymes; Steroid degradation; Biosynthesis of various plant secondary metabolites; Biosynthesis of unsaturated fatty acids; Biosynthesis of siderophore group nonribosomal peptides; Biosynthesis of vancomycin group antibiotics; Biosynthesis of enediyne antibiotics
